One subsystem of Model Exported from COBRA Toolbox (emilpaulitz/PCM), a genome-scale metabolic model of Arabidopsis thaliana: 9 reactions and 3 genes.

1. pyridoxamine-5'-phosphate:oxygen oxidoreductase (deaminating), EC 1.4.3.5
   H2O, water + O2, oxygen + H+, proton + Pyridoxamine phosphate → Ammonia + Hydrogen peroxide + Pyridoxal phosphate  (chloroplast)
   Genes: PPOX [At5g49970]
   Note: Imported from aragem model, gpr from Uniprot

2. pyridoxal-5'-phosphate phosphohydrolase, EC 3.1.3.74
   H2O, water + Pyridoxal phosphate ⇌ Orthophosphate + 2 H+, proton + Pyridoxal  (chloroplast)
   Genes: AT2G33255 [At2g33255]

3. pyridoxine:NADP+ 4-oxidoreductase, EC 1.1.1.65
   NADP+ + Pyridoxine ⇌ NADPH + H+, proton + Pyridoxal  (chloroplast)
   Genes: PLR1 [At5g53580]
   Note: Imported from aragem model, gpr from Uniprot

4. ATP:pyridoxal 5'-phosphotransferase, EC 2.7.1.35
   Adenosine 5-triphosphate + H+, proton + Pyridoxal → Adenosine 5-diphosphate + Pyridoxal phosphate  (chloroplast)
   Note: Imported from aragem model, gpr from Uniprot

5. ATP:pyridoxine 5'-phosphotransferase, EC 2.7.1.35
   Adenosine 5-triphosphate + H+, proton + Pyridoxine → Adenosine 5-diphosphate + Pyridoxine phosphate  (chloroplast)
   Note: Imported from aragem model, gpr from Uniprot

6. pyridoxine 5'-phosphate:oxygen oxidoreductase, EC 1.4.3.5
   O2, oxygen + Pyridoxine phosphate → Hydrogen peroxide + Pyridoxal phosphate  (chloroplast)
   Genes: PPOX [At5g49970]
   Note: Imported from aragem model, gpr from Uniprot

7. pyridoxine-5'-phosphate phosphohydrolase, EC 3.1.3.74
   H2O, water + Pyridoxine phosphate → Orthophosphate + 2 H+, proton + Pyridoxine  (chloroplast)
   Note: Imported from aragem model, gpr from Uniprot

8. ATP:pyridoxal 5'-phosphotransferase, EC 2.7.1.35
   Adenosine 5-triphosphate + H+, proton + Pyridoxamine → Adenosine 5-diphosphate + Pyridoxamine phosphate  (chloroplast)
   Note: Imported from aragem model, gpr from Uniprot

9. pyridoxamine:oxygen oxidoreductase (deaminating), EC 1.4.3.5
   H2O, water + O2, oxygen + H+, proton + Pyridoxamine ⇌ Ammonia + Hydrogen peroxide + Pyridoxal  (chloroplast)
   Genes: PPOX [At5g49970]

Genes: PPOX, PLR1, AT2G33255

Subsystem: Vitamin B6 metabolism